Cardiolipin Biosynthesis CL(18:1(9Z)/22:6(4Z,7Z,10Z,13Z,16Z,19Z)/20:5(5Z,8Z,11Z,14Z,17Z)/20:2(11Z,14Z)) (SMP0655472)

Organism: Rattus norvegicus
Category: Metabolite Pathway / Metabolic

Description:
Cardiolipin (CL) is an important component of the inner mitochondrial membrane where it constitutes about 20% of the total lipid composition. It is essential for the optimal function of numerous enzymes that are involved in mitochondrial energy metabolism (Wikipedia). Cardiolipin biosynthesis occurs mainly in the mitochondria, but there also exists an alternative synthesis route for CDP-diacylglycerol that takes place in the endoplasmic reticulum. This second route may supplement this pathway. All membrane-localized enzymes are coloured dark green in the image. First, dihydroxyacetone phosphate (or glycerone phosphate) from glycolysis is used by the cytosolic enzyme glycerol-3-phosphate dehydrogenase [NAD(+)] to synthesize sn-glycerol 3-phosphate. Second, the mitochondrial outer membrane enzyme glycerol-3-phosphate acyltransferase esterifies an acyl-group to the sn-1 position of sn-glycerol 3-phosphate to form 1-acyl-sn-glycerol 3-phosphate (lysophosphatidic acid or LPA). Third, the enzyme 1-acyl-sn-glycerol-3-phosphate acyltransferase converts LPA into phosphatidic acid (PA or 1,2-diacyl-sn-glycerol 3-phosphate) by esterifying an acyl-group to the sn-2 position of the glycerol backbone. PA is then transferred to the inner mitochondrial membrane to continue cardiolipin synthesis. Fourth, magnesium-dependent phosphatidate cytidylyltransferase catalyzes the conversion of PA into CDP-diacylglycerol. Fifth, CDP-diacylglycerol--glycerol-3-phosphate 3-phosphatidyltransferase synthesizes phosphatidylglycerophosphate (PGP). Sixth, phosphatidylglycerophosphatase and protein-tyrosine phosphatase dephosphorylates PGP to form phosphatidylglycerol (PG). Last, cardiolipin synthase catalyzes the synthesis of cardiolipin by transferring a phosphatidyl group from a second CDP-diacylglycerol to PG. It requires a divalent metal cation cofactor.

References:
PMID 15057822, PMID 22673903, PMID 15489334, PMID 15632090